One subsystem of iCBI665 (maranasgroup/iCTH669), a genome-scale metabolic model of an organism or community that the file does not name: 5 reactions and 7 genes.
The model file names no subsystems; reactions are grouped by the subsystem or pathway that their identifiers have in BiGG, VMH, KEGG or MetaCyc, so a group may be only a fragment of its pathway.

1. D sorbitol dehydrogenase  D fructose producing, EC 1.1.1.14, 1.1.1.15
   NAD + Sorbitol -> D Fructose + H plus + NADH  (cytosol_0)
   Genes: CLO1313_RS09270_CDS_1 [CLO1313_RS09270] or CLO1313_RS00395_CDS_1 [CLO1313_RS00395]

2. GDP-L-fucose synthase, EC 1.1.1.271
   GDP L fucose + NADP <-> GDP 4 dehydro D rhamnose + H plus + NADPH  (cytosol_0)
   Genes: Unknown [U]

3. Mannose 1 phosphate guanylyltransferase, EC 2.7.7.13
   GTP + D Mannose1 phosphate -> GDP mannose + PPi  (cytosol_0)
   Genes: CLO1313_RS05760_CDS_1 [CLO1313_RS05760] or CLO1313_RS13370_CDS_1 [CLO1313_RS13370] or CLO1313_RS03450_CDS_1 [CLO1313_RS03450]

4. D-mannose-6-phosphate aldose-ketose-isomerase, EC 5.3.1.8
   D mannose 6 phosphate <-> D fructose 6 phosphate  (cytosol_0)
   Genes: CLO1313_RS03465_CDS_1 [CLO1313_RS03465]

5. Fucose-1-phosphate guanylyltransferase, EC 2.7.7.30
   L Fuculose1 phosphate + GTP -> GDP L fucose + PPi  (cytosol_0)
   Genes: Unknown [U]

Subsystem: Fructose and mannose metabolism